Path2Models BMID000000142298: Histidine metabolism
Organism: Bordetella bronchiseptica (strain MO149)
12 reactions and 17 genes.
The model assigns no subsystems; reactions are grouped by the KEGG pathway of their KEGG reaction, so a group may be only a fragment of its pathway. Arrows are two-way because the pipeline did not curate directions.

reaction | equation | compartment | EC | gene rule | PMID
MNXR55088_i: 1-(5-phospho-D-ribosyl)-ATP:diphosphate phospho-alpha-D-ribosyl-transferase | ATP + 5-phosphoribosyl diphosphate <-> diphosphate(3-) + 1-(5-phospho-D-ribosyl)-ATP | intracellular | 2.4.2.17 | BN115_1985 or BN115_4522 | -
MNXR4426_i: Phosphoribosyl-ATP pyrophosphohydrolase | H(+) + diphosphate(3-) + 1-(5-phosphoribosyl)-5'-AMP <-> 1-(5-phospho-D-ribosyl)-ATP + H2O | intracellular | 3.6.1.31 | BN115_4530 | -
MNXR3090_i: D-erythro-1-(Imidazol-4-yl)glycerol 3-phosphate hydro-lyase | 3-(imidazol-4-yl)-2-oxopropyl phosphate(2-) + H2O <-> D-erythro-1-(imidazol-4-yl)glycerol 3-phosphate(2-) | intracellular | 4.2.1.19 | BN115_4525 | -
MNXR31741_i: R04558 | H(+) + D-erythro-1-(imidazol-4-yl)glycerol 3-phosphate(2-) + 5-amino-1-(5-phospho-D-ribosyl)imidazole-4-carboxamide(2-) + L-glutamate <-> 5-[(5-phospho-1-deoxy-D-ribulos-1-ylimino)methylamino]-1-(5-phospho-D-ribosyl)imidazole-4-carboxamide + L-glutamine zwitterion | intracellular | 2.4.2.-, 4.1.3.- | BN115_4528 or BN115_4526 | -
MNXR4439_i: N-(5'-Phospho-D-ribosylformimino)-5-amino-1- (5''-phospho-D-ribosyl)-4-imidazolecarboxamide ketol-isomerase | 1-(5-phospho-D-ribosyl)-5-[(5-phospho-D-ribosylamino)methylideneamino]imidazole-4-carboxamide(4-) <-> 5-[(5-phospho-1-deoxy-D-ribulos-1-ylimino)methylamino]-1-(5-phospho-D-ribosyl)imidazole-4-carboxamide | intracellular | 5.3.1.16 | BN115_4527 | -
MNXR4424_i: 1-(5-phospho-D-ribosyl)-AMP 1,6-hydrolase | 1-(5-phospho-D-ribosyl)-5-[(5-phospho-D-ribosylamino)methylideneamino]imidazole-4-carboxamide(4-) <-> 1-(5-phosphoribosyl)-5'-AMP + H2O | intracellular | 3.5.4.19 | BN115_4529 | -
MNXR33152_i: N-Formimino-L-glutamate formiminohydrolase | H2O + N-formimidoyl-L-glutamate(1-) <-> formamide + L-glutamate | intracellular | 3.5.3.8 | BN115_0613 or BN115_2478 | -
MNXR31722_i: 5-Amino-2-oxopentanoate:2-oxoglutarate aminotransferase | 3-(imidazol-4-yl)-2-oxopropyl phosphate(2-) + L-glutamate <-> L-histidinol phosphate(1-) + 2-oxoglutarate | intracellular | 2.6.1.9 | BN115_1980 or BN115_4524 | -
MNXR32839_i: 5-Formiminotetrahydrofolate:L-glutamate N-formiminotransferase | L-glutamate + 5-formimidoyltetrahydrofolate(2-) <-> N-formimidoyl-L-glutamate(1-) + (6S)-5,6,7,8-tetrahydrofolate | intracellular | 2.1.2.5, 4.3.1.4 | BN115_0613 or BN115_2478 | -
MNXR3098_i: Imidazole acetaldehyde:NAD+ oxidoreductase | 2 H(+) + NADH(2-) + imidazole-4-acetate <-> imidazole-4-acetaldehyde + H2O + NAD(+) | intracellular | 1.2.1.3 | BN115_0289 or BN115_1517 or BN115_4320 or BN115_4622 | -
MNXR59227_i: L-histidinal:NAD+ oxidoreductase | H2O + L-histidinal + NAD(+) <-> 2 H(+) + NADH(2-) + L-histidine zwitterion | intracellular | 1.1.1.23 | BN115_4523 | -
MNXR58251_i: L-Histidinol:NAD+ oxidoreductase | H(+) + NADH(2-) + L-histidinal <-> L-histidinol(1+) + NAD(+) | intracellular | 1.1.1.23 | BN115_4523 | -